Nucleotide sugar metabolism in Salmonella enterica subsp enterica serovar Agona str 36 H 00
Subsystem of AGORA2 Salmonella enterica subsp enterica serovar Agona str 36 H 00, a genome-scale metabolic model of Salmonella enterica subsp enterica serovar Agona str 36 H 00, version 2.01. It holds 6 reactions and 14 genes.

- D-Glucose 1-phosphate + GTP + H+ → GDP-glucose + Diphosphate in the cytosol. GTP:alpha-D-glucose-1-phosphate guanylyltransferase, encoded by WP_000011576.1 or SA36_RS21195.
- CDP-3,6-dideoxy-D-glucose ⇌ CDP-3,6-dideoxy-D-mannose in the cytosol. CDP-3,6-dideoxy-D-glucose 2-epimerase, encoded by SA36_RS25505.
- ADP + D-Glucose 1-phosphate + H+ ⇌ ADP alpha-D-glucoside(2-) + phosphate in the cytosol. ADP:glucose-1-phosphate adenylyltransferase, encoded by WP_001092269.1.
- dTTP + D-Glucose 1-phosphate + H+ → dTDP-glucose(2-) + Diphosphate in the cytosol. Glucose-1-Phosphate Thymidylyltransferase (EC 2.7.7.24), encoded by WP_000676080.1 or WP_000857531.1 or SA36_RS23235 or SA36_RS25520.
- dTDP-glucose(2-) → dTDP-4-dehydro-6-deoxy-alpha-D-glucose(2-) + H2O in the cytosol. DTDPglucose 4, 6-Dehydratase (EC 4.2.1.46), encoded by WP_000697849.1 or SA36_RS25515 or WP_000822143.1 or SA36_RS23245.
- ATP + alpha-D-Ribose 5-phosphate ⇌ ADP + H+ + D-Ribose 1,5-bisphosphate in the cytosol. ATP:D-ribose-5-phosphate 1-phosphotransferase, encoded by WP_000068097.1 or SA36_RS18405.